Exchange/demand reaction in Homo sapiens (part 1 of 2)
Subsystem of recon2 (ImNotaGit/MTA), a genome-scale metabolic model of Homo sapiens. It holds 742 reactions and 2 genes.

1. DM atp(c) (DM_atp_c_)
   H2O + ATP -> ADP + H+ + phosphate  (cytosol)

2. Protein degradation (r1334)
   304 H2O + Albumin + 304 ATP -> 304 phosphate + 63 L-alanine + 62 L-glutamate(1-) + 13 Glycine + 24 L-proline + 9 L-isoleucine + 304 ADP + 29 L-threonine + 27 L-argininium(1+) + 17 L-asparagine + 36 L-aspartate(1-) + 35 L-cysteine + 20 L-glutamine + 16 L-histidine + 64 L-leucine + 60 L-lysinium(1+) + 7 L-methionine + 35 L-phenylalanine + 28 L-serine + 2 L-tryptophan + 19 L-tyrosine + 43 L-valine  (lysosome)
   Evidence: PMID 17466261 Closed in the default model.

3. Protein degradation (r1336)
   211 H2O + Antichymotrypsin + 211 ATP -> 211 phosphate + 34 L-alanine + 29 L-glutamate(1-) + 16 Glycine + 16 L-proline + 20 L-isoleucine + 211 ADP + 29 L-threonine + 16 L-argininium(1+) + 19 L-asparagine + 25 L-aspartate(1-) + 3 L-cysteine + 17 L-glutamine + 9 L-histidine + 59 L-leucine + 26 L-lysinium(1+) + 14 L-methionine + 25 L-phenylalanine + 30 L-serine + 3 L-tryptophan + 9 L-tyrosine + 24 L-valine  (lysosome)
   Evidence: PMID 17466261 Closed in the default model.

4. Protein degradation (r1338)
   209 H2O + Antitrypsin + 209 ATP -> 209 phosphate + 26 L-alanine + 32 L-glutamate(1-) + 24 Glycine + 19 L-proline + 20 L-isoleucine + 209 ADP + 30 L-threonine + 7 L-argininium(1+) + 19 L-asparagine + 24 L-aspartate(1-) + 3 L-cysteine + 18 L-glutamine + 13 L-histidine + 51 L-leucine + 34 L-lysinium(1+) + 10 L-methionine + 27 L-phenylalanine + 25 L-serine + 3 L-tryptophan + 6 L-tyrosine + 27 L-valine  (lysosome)
   Evidence: PMID 17466261 Closed in the default model.

5. Protein degradation (r1340)
   133 H2O + 133 ATP + ApoA1 -> 133 phosphate + 23 L-alanine + 30 L-glutamate(1-) + 11 Glycine + 10 L-proline + 133 ADP + 12 L-threonine + 17 L-argininium(1+) + 5 L-asparagine + 16 L-aspartate(1-) + 19 L-glutamine + 6 L-histidine + 41 L-leucine + 22 L-lysinium(1+) + 4 L-methionine + 8 L-phenylalanine + 16 L-serine + 5 L-tryptophan + 7 L-tyrosine + 15 L-valine  (lysosome)
   Evidence: PMID 17466261 Closed in the default model.

6. Protein degradation (r1342)
   2280 H2O + 2280 ATP + ApoB100 -> 2280 phosphate + 275 L-alanine + 298 L-glutamate(1-) + 207 Glycine + 171 L-proline + 285 L-isoleucine + 2280 ADP + 300 L-threonine + 150 L-argininium(1+) + 247 L-asparagine + 233 L-aspartate(1-) + 25 L-cysteine + 230 L-glutamine + 115 L-histidine + 533 L-leucine + 357 L-lysinium(1+) + 79 L-methionine + 224 L-phenylalanine + 392 L-serine + 37 L-tryptophan + 151 L-tyrosine + 252 L-valine  (lysosome)
   Evidence: PMID 17466261 Closed in the default model.

7. Protein degradation (r1347)
   158 H2O + 158 ATP + ApoE -> 158 phosphate + 39 L-alanine + 40 L-glutamate(1-) + 18 Glycine + 8 L-proline + 2 L-isoleucine + 158 ADP + 12 L-threonine + 34 L-argininium(1+) + L-asparagine + 11 L-aspartate(1-) + 2 L-cysteine + 32 L-glutamine + 2 L-histidine + 41 L-leucine + 13 L-lysinium(1+) + 8 L-methionine + 4 L-phenylalanine + 14 L-serine + 8 L-tryptophan + 4 L-tyrosine + 24 L-valine  (lysosome)
   Evidence: PMID 17466261 Closed in the default model.

8. Protein degradation (r1349)
   1337 H2O + 1337 ATP + Fibrinogen -> 1337 phosphate + 134 L-alanine + 186 L-glutamate(1-) + 262 Glycine + 114 L-proline + 104 L-isoleucine + 1337 ADP + 182 L-threonine + 134 L-argininium(1+) + 138 L-asparagine + 176 L-aspartate(1-) + 48 L-cysteine + 110 L-glutamine + 62 L-histidine + 166 L-leucine + 154 L-lysinium(1+) + 48 L-methionine + 98 L-phenylalanine + 278 L-serine + 60 L-tryptophan + 98 L-tyrosine + 122 L-valine  (lysosome)
   Evidence: PMID 17466261 Closed in the default model.

9. Protein degradation (r1351)
   203 H2O + 203 ATP + Haptoglobin -> 203 phosphate + 30 L-alanine + 25 L-glutamate(1-) + 31 Glycine + 21 L-proline + 18 L-isoleucine + 203 ADP + 22 L-threonine + 9 L-argininium(1+) + 21 L-asparagine + 25 L-aspartate(1-) + 12 L-cysteine + 17 L-glutamine + 13 L-histidine + 31 L-leucine + 35 L-lysinium(1+) + 5 L-methionine + 8 L-phenylalanine + 18 L-serine + 8 L-tryptophan + 21 L-tyrosine + 36 L-valine  (lysosome)
   Evidence: PMID 17466261 Closed in the default model.

10. Protein degradation (r1353)
   405 H2O + 405 ATP + Plasminogen -> 405 phosphate + 37 L-alanine + 56 L-glutamate(1-) + 62 Glycine + 69 L-proline + 22 L-isoleucine + 405 ADP + 61 L-threonine + 42 L-argininium(1+) + 40 L-asparagine + 36 L-aspartate(1-) + 48 L-cysteine + 31 L-glutamine + 24 L-histidine + 48 L-leucine + 49 L-lysinium(1+) + 11 L-methionine + 21 L-phenylalanine + 56 L-serine + 19 L-tryptophan + 30 L-tyrosine + 48 L-valine  (lysosome)
   Evidence: PMID 17466261 Closed in the default model.

11. Protein degradation (r1355)
   311 H2O + 311 ATP + Prothrombin -> 311 phosphate + 42 L-alanine + 51 L-glutamate(1-) + 49 Glycine + 33 L-proline + 22 L-isoleucine + 311 ADP + 36 L-threonine + 44 L-argininium(1+) + 25 L-asparagine + 35 L-aspartate(1-) + 26 L-cysteine + 26 L-glutamine + 13 L-histidine + 51 L-leucine + 29 L-lysinium(1+) + 9 L-methionine + 21 L-phenylalanine + 38 L-serine + 14 L-tryptophan + 21 L-tyrosine + 37 L-valine  (lysosome)
   Evidence: PMID 17466261 Closed in the default model.

12. Protein degradation (r1357)
   349 H2O + 349 ATP + ApoTransferin -> 349 phosphate + 61 L-alanine + 42 L-glutamate(1-) + 52 Glycine + 32 L-proline + 15 L-isoleucine + 349 ADP + 30 L-threonine + 27 L-argininium(1+) + 34 L-asparagine + 45 L-aspartate(1-) + 40 L-cysteine + 17 L-glutamine + 19 L-histidine + 65 L-leucine + 58 L-lysinium(1+) + 10 L-methionine + 28 L-phenylalanine + 41 L-serine + 8 L-tryptophan + 26 L-tyrosine + 48 L-valine  (lysosome)
   Evidence: PMID 17466261 Closed in the default model.

13. albumin  Protein assembly (r1092)
   2436 H2O + 2436 ATP + 62 L-glutamate(1-) + 36 L-aspartate(1-) + 17 L-asparagine + 63 L-alanine + 35 L-cysteine + 20 L-glutamine + 13 Glycine + 28 L-serine + 29 L-threonine + 60 L-lysinium(1+) + 27 L-argininium(1+) + 7 L-methionine + 16 L-histidine + 19 L-tyrosine + 9 L-isoleucine + 64 L-leucine + 2 L-tryptophan + 35 L-phenylalanine + 24 L-proline + 43 L-valine -> 1827 ADP + 1827 phosphate + 609 AMP + 609 Diphosphate + Albumin  (cytosol)
   Evidence: PMID 10049700, 10574970, 11389679, 11557028, 11564694, 12824232, 12930836, 14574404, 16288981, 911815 Closed in the default model.

14. Protein degradation (r1333)
   304 H2O + 304 ATP + Albumin -> 304 ADP + 304 phosphate + 62 L-glutamate(1-) + 36 L-aspartate(1-) + 17 L-asparagine + 63 L-alanine + 35 L-cysteine + 20 L-glutamine + 13 Glycine + 28 L-serine + 29 L-threonine + 60 L-lysinium(1+) + 27 L-argininium(1+) + 7 L-methionine + 16 L-histidine + 19 L-tyrosine + 9 L-isoleucine + 64 L-leucine + 2 L-tryptophan + 35 L-phenylalanine + 24 L-proline + 43 L-valine  (cytosol)
   Evidence: PMID 17466261 Closed in the default model.

15. serpin peptidase inhibitor, clade A (alpha-1 antiproteinase, antitrypsin), member 3  Protein assembly (r1093)
   1692 H2O + 1692 ATP + 29 L-glutamate(1-) + 25 L-aspartate(1-) + 19 L-asparagine + 34 L-alanine + 3 L-cysteine + 17 L-glutamine + 16 Glycine + 30 L-serine + 29 L-threonine + 26 L-lysinium(1+) + 16 L-argininium(1+) + 14 L-methionine + 9 L-histidine + 9 L-tyrosine + 20 L-isoleucine + 59 L-leucine + 3 L-tryptophan + 25 L-phenylalanine + 16 L-proline + 24 L-valine -> 1269 ADP + 1269 phosphate + 423 AMP + 423 Diphosphate + Antichymotrypsin  (cytosol)
   Evidence: PMID 10049700, 10574970, 11389679, 11557028, 11564694, 12824232, 12930836, 14574404, 16288981, 911815 Closed in the default model.

16. Protein degradation (r1335)
   211 H2O + 211 ATP + Antichymotrypsin -> 211 ADP + 211 phosphate + 29 L-glutamate(1-) + 25 L-aspartate(1-) + 19 L-asparagine + 34 L-alanine + 3 L-cysteine + 17 L-glutamine + 16 Glycine + 30 L-serine + 29 L-threonine + 26 L-lysinium(1+) + 16 L-argininium(1+) + 14 L-methionine + 9 L-histidine + 9 L-tyrosine + 20 L-isoleucine + 59 L-leucine + 3 L-tryptophan + 25 L-phenylalanine + 16 L-proline + 24 L-valine  (cytosol)
   Evidence: PMID 17466261 Closed in the default model.

17. serpin peptidase inhibitor, clade A (alpha-1 antiproteinase, antitrypsin), member 1  Protein assembly (r1094)
   1672 H2O + 1672 ATP + 32 L-glutamate(1-) + 24 L-aspartate(1-) + 19 L-asparagine + 26 L-alanine + 3 L-cysteine + 18 L-glutamine + 24 Glycine + 25 L-serine + 30 L-threonine + 34 L-lysinium(1+) + 7 L-argininium(1+) + 10 L-methionine + 13 L-histidine + 6 L-tyrosine + 20 L-isoleucine + 51 L-leucine + 3 L-tryptophan + 27 L-phenylalanine + 19 L-proline + 27 L-valine -> 1254 ADP + 1254 phosphate + 418 AMP + 418 Diphosphate + Antitrypsin  (cytosol)
   Evidence: PMID 10049700, 10574970, 11389679, 11557028, 11564694, 12824232, 12930836, 14574404, 16288981, 911815 Closed in the default model.

18. Protein degradation (r1337)
   209 H2O + 209 ATP + Antitrypsin -> 209 ADP + 209 phosphate + 32 L-glutamate(1-) + 24 L-aspartate(1-) + 19 L-asparagine + 26 L-alanine + 3 L-cysteine + 18 L-glutamine + 24 Glycine + 25 L-serine + 30 L-threonine + 34 L-lysinium(1+) + 7 L-argininium(1+) + 10 L-methionine + 13 L-histidine + 6 L-tyrosine + 20 L-isoleucine + 51 L-leucine + 3 L-tryptophan + 27 L-phenylalanine + 19 L-proline + 27 L-valine  (cytosol)
   Evidence: PMID 17466261 Closed in the default model.

19. apolipoprotein B  Protein assembly (r1095)
   18244 H2O + 18244 ATP + 298 L-glutamate(1-) + 233 L-aspartate(1-) + 247 L-asparagine + 275 L-alanine + 25 L-cysteine + 230 L-glutamine + 207 Glycine + 392 L-serine + 300 L-threonine + 357 L-lysinium(1+) + 150 L-argininium(1+) + 79 L-methionine + 115 L-histidine + 151 L-tyrosine + 285 L-isoleucine + 533 L-leucine + 37 L-tryptophan + 224 L-phenylalanine + 171 L-proline + 252 L-valine -> 13683 ADP + 13683 phosphate + 4561 AMP + 4561 Diphosphate + ApoB100  (cytosol)
   Evidence: PMID 10049700, 10574970, 11389679, 11557028, 11564694, 12824232, 12930836, 14574404, 16288981, 911815 Closed in the default model.

20. Protein degradation (r1341)
   2280 H2O + 2280 ATP + ApoB100 -> 2280 ADP + 2280 phosphate + 298 L-glutamate(1-) + 233 L-aspartate(1-) + 247 L-asparagine + 275 L-alanine + 25 L-cysteine + 230 L-glutamine + 207 Glycine + 392 L-serine + 300 L-threonine + 357 L-lysinium(1+) + 150 L-argininium(1+) + 79 L-methionine + 115 L-histidine + 151 L-tyrosine + 285 L-isoleucine + 533 L-leucine + 37 L-tryptophan + 224 L-phenylalanine + 171 L-proline + 252 L-valine  (cytosol)
   Evidence: PMID 17466261 Closed in the default model.

21. NADH dehydrogenase (ubiquinone) 1, alpha/beta subcomplex, 1  Protein assembly (r1096)
   496 H2O + 496 ATP + 5 L-glutamate(1-) + 8 L-aspartate(1-) + L-asparagine + 11 L-alanine + 2 L-cysteine + 7 L-glutamine + 6 Glycine + 8 L-serine + 6 L-threonine + 4 L-lysinium(1+) + 9 L-argininium(1+) + 5 L-methionine + L-histidine + 4 L-tyrosine + 4 L-isoleucine + 20 L-leucine + 3 L-phenylalanine + 9 L-proline + 11 L-valine -> 372 ADP + 372 phosphate + 124 AMP + 124 Diphosphate + Apo-ACP  (cytosol)
   Evidence: PMID 10049700, 10574970, 11389679, 11557028, 11564694, 12824232, 12930836, 14574404, 16288981, 911815 Closed in the default model.

22. Protein degradation (r1358)
   62 H2O + 62 ATP + Apo-ACP -> 62 ADP + 62 phosphate + 5 L-glutamate(1-) + 8 L-aspartate(1-) + L-asparagine + 11 L-alanine + 2 L-cysteine + 7 L-glutamine + 6 Glycine + 8 L-serine + 6 L-threonine + 4 L-lysinium(1+) + 9 L-argininium(1+) + 5 L-methionine + L-histidine + 4 L-tyrosine + 4 L-isoleucine + 20 L-leucine + 3 L-phenylalanine + 9 L-proline + 11 L-valine  (cytosol)
   Evidence: PMID 17466261 Closed in the default model.

23. Apo-CIB Protein assembly (r1098)
   332 H2O + 332 ATP + 8 L-glutamate(1-) + 4 L-aspartate(1-) + L-asparagine + 5 L-alanine + 3 L-glutamine + 3 Glycine + 9 L-serine + 3 L-threonine + 9 L-lysinium(1+) + 4 L-argininium(1+) + 2 L-methionine + 4 L-isoleucine + 12 L-leucine + L-tryptophan + 4 L-phenylalanine + 4 L-proline + 7 L-valine -> 249 ADP + 249 phosphate + 83 AMP + 83 Diphosphate + ApoC1  (cytosol)
   Evidence: PMID 10049700, 10574970, 11389679, 11557028, 11564694, 12824232, 12930836, 14574404, 16288981, 911815 Closed in the default model.

24. Protein degradation (r1343)
   41 H2O + 41 ATP + ApoC1 -> 41 ADP + 41 phosphate + 8 L-glutamate(1-) + 4 L-aspartate(1-) + L-asparagine + 5 L-alanine + 3 L-glutamine + 3 Glycine + 9 L-serine + 3 L-threonine + 9 L-lysinium(1+) + 4 L-argininium(1+) + 2 L-methionine + 4 L-isoleucine + 12 L-leucine + L-tryptophan + 4 L-phenylalanine + 4 L-proline + 7 L-valine  (cytosol)
   Evidence: PMID 17466261 Closed in the default model.

25. Apo-CII Protein assembly (r1099)
   404 H2O + 404 ATP + 8 L-glutamate(1-) + 4 L-aspartate(1-) + L-asparagine + 7 L-alanine + 8 L-glutamine + 5 Glycine + 9 L-serine + 10 L-threonine + 6 L-lysinium(1+) + 2 L-argininium(1+) + 3 L-methionine + 5 L-tyrosine + L-isoleucine + 15 L-leucine + L-tryptophan + 4 L-phenylalanine + 5 L-proline + 7 L-valine -> 303 ADP + 303 phosphate + 101 AMP + 101 Diphosphate + ApoC2  (cytosol)
   Evidence: PMID 10049700, 10574970, 11389679, 11557028, 11564694, 12824232, 12930836, 14574404, 16288981, 911815 Closed in the default model.

26. Protein degradation (r1344)
   50 H2O + 50 ATP + ApoC2 -> 50 ADP + 50 phosphate + 8 L-glutamate(1-) + 4 L-aspartate(1-) + L-asparagine + 7 L-alanine + 8 L-glutamine + 5 Glycine + 9 L-serine + 10 L-threonine + 6 L-lysinium(1+) + 2 L-argininium(1+) + 3 L-methionine + 5 L-tyrosine + L-isoleucine + 15 L-leucine + L-tryptophan + 4 L-phenylalanine + 5 L-proline + 7 L-valine  (cytosol)
   Evidence: PMID 17466261 Closed in the default model.

27. Apo-CIII Protein assembly (r1100)
   396 H2O + 396 ATP + 5 L-glutamate(1-) + 7 L-aspartate(1-) + 15 L-alanine + 6 L-glutamine + 3 Glycine + 12 L-serine + 5 L-threonine + 6 L-lysinium(1+) + 4 L-argininium(1+) + 3 L-methionine + L-histidine + 2 L-tyrosine + 11 L-leucine + 3 L-tryptophan + 4 L-phenylalanine + 3 L-proline + 9 L-valine -> 297 ADP + 297 phosphate + 99 AMP + 99 Diphosphate + ApoC3  (cytosol)
   Evidence: PMID 10049700, 10574970, 11389679, 11557028, 11564694, 12824232, 12930836, 14574404, 16288981, 911815 Closed in the default model.

28. Protein degradation (r1345)
   49 H2O + 49 ATP + ApoC3 -> 49 ADP + 49 phosphate + 5 L-glutamate(1-) + 7 L-aspartate(1-) + 15 L-alanine + 6 L-glutamine + 3 Glycine + 12 L-serine + 5 L-threonine + 6 L-lysinium(1+) + 4 L-argininium(1+) + 3 L-methionine + L-histidine + 2 L-tyrosine + 11 L-leucine + 3 L-tryptophan + 4 L-phenylalanine + 3 L-proline + 9 L-valine  (cytosol)
   Evidence: PMID 17466261 Closed in the default model.

29. Fibrinogen alpha chain Protein assembly (r1101)
   10696 H2O + 10696 ATP + 186 L-glutamate(1-) + 176 L-aspartate(1-) + 138 L-asparagine + 134 L-alanine + 48 L-cysteine + 110 L-glutamine + 262 Glycine + 278 L-serine + 182 L-threonine + 154 L-lysinium(1+) + 134 L-argininium(1+) + 48 L-methionine + 62 L-histidine + 98 L-tyrosine + 104 L-isoleucine + 166 L-leucine + 60 L-tryptophan + 98 L-phenylalanine + 114 L-proline + 122 L-valine -> 8022 ADP + 8022 phosphate + 2674 AMP + 2674 Diphosphate + Fibrinogen  (cytosol)
   Evidence: PMID 10049700, 10574970, 11389679, 11557028, 11564694, 12824232, 12930836, 14574404, 16288981, 911815 Closed in the default model.

30. Protein degradation (r1348)
   1337 H2O + 1337 ATP + Fibrinogen -> 1337 ADP + 1337 phosphate + 186 L-glutamate(1-) + 176 L-aspartate(1-) + 138 L-asparagine + 134 L-alanine + 48 L-cysteine + 110 L-glutamine + 262 Glycine + 278 L-serine + 182 L-threonine + 154 L-lysinium(1+) + 134 L-argininium(1+) + 48 L-methionine + 62 L-histidine + 98 L-tyrosine + 104 L-isoleucine + 166 L-leucine + 60 L-tryptophan + 98 L-phenylalanine + 114 L-proline + 122 L-valine  (cytosol)
   Evidence: PMID 17466261 Closed in the default model.

31. Haptoglobin Protein assembly (r1102)
   1624 H2O + 1624 ATP + 25 L-glutamate(1-) + 25 L-aspartate(1-) + 21 L-asparagine + 30 L-alanine + 12 L-cysteine + 17 L-glutamine + 31 Glycine + 18 L-serine + 22 L-threonine + 35 L-lysinium(1+) + 9 L-argininium(1+) + 5 L-methionine + 13 L-histidine + 21 L-tyrosine + 18 L-isoleucine + 31 L-leucine + 8 L-tryptophan + 8 L-phenylalanine + 21 L-proline + 36 L-valine -> 1218 ADP + 1218 phosphate + 406 AMP + 406 Diphosphate + Haptoglobin  (cytosol)
   Evidence: PMID 10049700, 10574970, 11389679, 11557028, 11564694, 12824232, 12930836, 14574404, 16288981, 911815 Closed in the default model.

32. Protein degradation (r1350)
   203 H2O + 203 ATP + Haptoglobin -> 203 ADP + 203 phosphate + 25 L-glutamate(1-) + 25 L-aspartate(1-) + 21 L-asparagine + 30 L-alanine + 12 L-cysteine + 17 L-glutamine + 31 Glycine + 18 L-serine + 22 L-threonine + 35 L-lysinium(1+) + 9 L-argininium(1+) + 5 L-methionine + 13 L-histidine + 21 L-tyrosine + 18 L-isoleucine + 31 L-leucine + 8 L-tryptophan + 8 L-phenylalanine + 21 L-proline + 36 L-valine  (cytosol)
   Evidence: PMID 17466261 Closed in the default model.

33. Plasminogen Protein assembly (r1103)
   3240 H2O + 3240 ATP + 56 L-glutamate(1-) + 36 L-aspartate(1-) + 40 L-asparagine + 37 L-alanine + 48 L-cysteine + 31 L-glutamine + 62 Glycine + 56 L-serine + 61 L-threonine + 49 L-lysinium(1+) + 42 L-argininium(1+) + 11 L-methionine + 24 L-histidine + 30 L-tyrosine + 22 L-isoleucine + 48 L-leucine + 19 L-tryptophan + 21 L-phenylalanine + 69 L-proline + 48 L-valine -> 2430 ADP + 2430 phosphate + 810 AMP + 810 Diphosphate + Plasminogen  (cytosol)
   Evidence: PMID 10049700, 10574970, 11389679, 11557028, 11564694, 12824232, 12930836, 14574404, 16288981, 911815 Closed in the default model.

34. Protein degradation (r1352)
   405 H2O + 405 ATP + Plasminogen -> 405 ADP + 405 phosphate + 56 L-glutamate(1-) + 36 L-aspartate(1-) + 40 L-asparagine + 37 L-alanine + 48 L-cysteine + 31 L-glutamine + 62 Glycine + 56 L-serine + 61 L-threonine + 49 L-lysinium(1+) + 42 L-argininium(1+) + 11 L-methionine + 24 L-histidine + 30 L-tyrosine + 22 L-isoleucine + 48 L-leucine + 19 L-tryptophan + 21 L-phenylalanine + 69 L-proline + 48 L-valine  (cytosol)
   Evidence: PMID 17466261 Closed in the default model.

35. Prothrombin Protein assembly (r1104)
   2488 H2O + 2488 ATP + 51 L-glutamate(1-) + 35 L-aspartate(1-) + 25 L-asparagine + 42 L-alanine + 26 L-cysteine + 26 L-glutamine + 49 Glycine + 38 L-serine + 36 L-threonine + 29 L-lysinium(1+) + 44 L-argininium(1+) + 9 L-methionine + 13 L-histidine + 21 L-tyrosine + 22 L-isoleucine + 51 L-leucine + 14 L-tryptophan + 21 L-phenylalanine + 33 L-proline + 37 L-valine -> 1866 ADP + 1866 phosphate + 622 AMP + 622 Diphosphate + Prothrombin  (cytosol)
   Evidence: PMID 10049700, 10574970, 11389679, 11557028, 11564694, 12824232, 12930836, 14574404, 16288981, 911815 Closed in the default model.

36. Protein degradation (r1354)
   311 H2O + 311 ATP + Prothrombin -> 311 ADP + 311 phosphate + 51 L-glutamate(1-) + 35 L-aspartate(1-) + 25 L-asparagine + 42 L-alanine + 26 L-cysteine + 26 L-glutamine + 49 Glycine + 38 L-serine + 36 L-threonine + 29 L-lysinium(1+) + 44 L-argininium(1+) + 9 L-methionine + 13 L-histidine + 21 L-tyrosine + 22 L-isoleucine + 51 L-leucine + 14 L-tryptophan + 21 L-phenylalanine + 33 L-proline + 37 L-valine  (cytosol)
   Evidence: PMID 17466261 Closed in the default model.

37. T9 Protein assembly (r1105)
   2792 H2O + 2792 ATP + 42 L-glutamate(1-) + 45 L-aspartate(1-) + 34 L-asparagine + 61 L-alanine + 40 L-cysteine + 17 L-glutamine + 52 Glycine + 41 L-serine + 30 L-threonine + 58 L-lysinium(1+) + 27 L-argininium(1+) + 10 L-methionine + 19 L-histidine + 26 L-tyrosine + 15 L-isoleucine + 65 L-leucine + 8 L-tryptophan + 28 L-phenylalanine + 32 L-proline + 48 L-valine -> 2094 ADP + 2094 phosphate + 698 AMP + 698 Diphosphate + ApoTransferin  (cytosol)
   Evidence: PMID 10049700, 10574970, 11389679, 11557028, 11564694, 12824232, 12930836, 14574404, 16288981, 911815 Closed in the default model.

38. Protein degradation (r1356)
   349 H2O + 349 ATP + ApoTransferin -> 349 ADP + 349 phosphate + 42 L-glutamate(1-) + 45 L-aspartate(1-) + 34 L-asparagine + 61 L-alanine + 40 L-cysteine + 17 L-glutamine + 52 Glycine + 41 L-serine + 30 L-threonine + 58 L-lysinium(1+) + 27 L-argininium(1+) + 10 L-methionine + 19 L-histidine + 26 L-tyrosine + 15 L-isoleucine + 65 L-leucine + 8 L-tryptophan + 28 L-phenylalanine + 32 L-proline + 48 L-valine  (cytosol)
   Evidence: PMID 17466261 Closed in the default model.

39. Apo-E Protein assembly (r1112), EC 4.1.3.6
   1268 H2O + 1268 ATP + 40 L-glutamate(1-) + 11 L-aspartate(1-) + L-asparagine + 39 L-alanine + 2 L-cysteine + 32 L-glutamine + 18 Glycine + 14 L-serine + 12 L-threonine + 13 L-lysinium(1+) + 34 L-argininium(1+) + 8 L-methionine + 2 L-histidine + 4 L-tyrosine + 2 L-isoleucine + 41 L-leucine + 8 L-tryptophan + 4 L-phenylalanine + 8 L-proline + 24 L-valine -> 951 ADP + 951 phosphate + 317 AMP + 317 Diphosphate + ApoE  (cytosol)
   Evidence: PMID 11741334 Closed in the default model.

40. Protein degradation (r1346)
   158 H2O + 158 ATP + ApoE -> 158 ADP + 158 phosphate + 40 L-glutamate(1-) + 11 L-aspartate(1-) + L-asparagine + 39 L-alanine + 2 L-cysteine + 32 L-glutamine + 18 Glycine + 14 L-serine + 12 L-threonine + 13 L-lysinium(1+) + 34 L-argininium(1+) + 8 L-methionine + 2 L-histidine + 4 L-tyrosine + 2 L-isoleucine + 41 L-leucine + 8 L-tryptophan + 4 L-phenylalanine + 8 L-proline + 24 L-valine  (cytosol)
   Evidence: PMID 17466261 Closed in the default model.

41. Apo-AI Protein assembly (r1113), EC 4.1.3.6
   1068 H2O + 1068 ATP + 30 L-glutamate(1-) + 16 L-aspartate(1-) + 5 L-asparagine + 23 L-alanine + 19 L-glutamine + 11 Glycine + 16 L-serine + 12 L-threonine + 22 L-lysinium(1+) + 17 L-argininium(1+) + 4 L-methionine + 6 L-histidine + 7 L-tyrosine + 41 L-leucine + 5 L-tryptophan + 8 L-phenylalanine + 10 L-proline + 15 L-valine -> 801 ADP + 801 phosphate + 267 AMP + 267 Diphosphate + ApoA1  (cytosol)
   Evidence: PMID 11741334 Closed in the default model.